AGORA2 Salmonella enterica subsp enterica serovar Javiana str CFSAN001992: Fatty acid biosynthesis
Organism: Salmonella enterica subsp enterica serovar Javiana str CFSAN001992
3 reactions and 2 genes.

1. 3-Hydroxy-OPC4-CoA :NAD+ Oxidoreductase
   3-Hydroxy-OPC4-CoA + NAD+ <-> 3-Oxo-OPC4-CoA + H+ + NADH  (cytosol)
   Genes: SEEJ0720_RS39720 or SEEJ0720_RS37560

2. 3-Hydroxy-OPC6-CoA:NAD+ Oxidoreductase
   3-Hydroxy-OPC6-CoA + NAD+ <-> 3-Oxo-OPC6-CoA + H+ + NADH  (cytosol)
   Genes: SEEJ0720_RS37560 or SEEJ0720_RS39720

3. 3-Hydroxy-OPC8-CoA:NAD+ Oxidoreductase
   3-Hydroxy-OPC8-CoA + NAD+ <-> 3-Oxo-OPC8-CoA + H+ + NADH  (cytosol)
   Genes: SEEJ0720_RS37560 or SEEJ0720_RS39720